A KEGG organism pathway
Organism: Clostridium sp. BNL1100 (Prokaryotes > Bacteria > Clostridia > Clostridium) (part 5 of 5)
Derived from the reference map by orthology, which does not show that the pathway is active here.

Further reactions
- Starch <=> alpha-D-Glucose. Starch + H2O <=> D-Glucose + Starch (R01790, EC 3.2.1.3). Catalysed by glucoamylase: Clo1100_0364.
- S-Adenosyl-L-homocysteine <=> S-Inosyl-L-homocysteine. S-Adenosyl-L-homocysteine + H2O <=> S-Inosyl-L-homocysteine + Ammonia (R00193, EC 3.5.4.28). Catalysed by 5-methylthioadenosine/S-adenosylhomocysteine deaminase: Clo1100_2572.
- Tetrahydrobiopterin <=> 7,8-Dihydrobiopterin. Tetrahydrobiopterin + NADP+ <=> 7,8-Dihydrobiopterin + NADPH + H+ (R11765, EC 1.5.1.3). Catalysed by dihydrofolate reductase: Clo1100_0991.
- Naringenin <=> Naringenin 7-O-beta-D-glucoside. Naringenin 7-O-beta-D-glucoside + H2O <=> Naringenin + beta-D-Glucose (R13081, EC 3.2.1.21). Catalysed by beta-glucosidase: Clo1100_0214, Clo1100_0765, Clo1100_2937, Clo1100_4009; beta-glucosidase: Clo1100_0402.
- N-Acetylneuraminate <=> N-Acetyl-D-mannosamine. N-Acetylneuraminate <=> N-Acetyl-D-mannosamine + Pyruvate (R01811, EC 4.1.3.3). Catalysed by N-acetylneuraminate lyase: Clo1100_3071.
- Tyramine <=> 4-Hydroxyphenylacetaldehyde. Tyramine + H2O + Oxygen <=> 4-Hydroxyphenylacetaldehyde + Ammonia + Hydrogen peroxide (R02382, EC 1.4.3.4). Catalysed by monoamine oxidase: Clo1100_2102.
- (S)-4-Hydroxymandelonitrile <=> Dhurrin. Dhurrin + H2O <=> (S)-4-Hydroxymandelonitrile + beta-D-Glucose (R10035, EC 3.2.1.21). Catalysed by beta-glucosidase: Clo1100_0214, Clo1100_0765, Clo1100_2937, Clo1100_4009; beta-glucosidase: Clo1100_0402.
- Reduced FMN <=> Prenylated FMNH2. Dimethylallyl phosphate + Reduced FMN <=> Prenylated FMNH2 + Orthophosphate (R11225, EC 2.5.1.129). Catalysed by flavin prenyltransferase: Clo1100_3341.
- L-Ribulose 5-phosphate <=> L-Ribulose. ATP + L-Ribulose <=> ADP + L-Ribulose 5-phosphate (R02439, EC 2.7.1.16). Catalysed by L-ribulokinase: Clo1100_3028.
- S-(Hydroxymethyl)glutathione <=> S-Formylglutathione. S-(Hydroxymethyl)glutathione + NAD+ <=> S-Formylglutathione + NADH + H+ (R06983, EC 1.1.1.284). Catalysed by S-(hydroxymethyl)glutathione dehydrogenase / alcohol dehydrogenase: Clo1100_2971.
- Dopamine <=> 3,4-Dihydroxyphenylacetaldehyde. Dopamine + H2O + Oxygen <=> 3,4-Dihydroxyphenylacetaldehyde + Ammonia + Hydrogen peroxide (R04300, EC 1.4.3.4). Catalysed by monoamine oxidase: Clo1100_2102.
- 3-Methoxytyramine <=> 3-Methoxy-4-hydroxyphenylacetaldehyde. 3-Methoxytyramine + H2O + Oxygen <=> 3-Methoxy-4-hydroxyphenylacetaldehyde + Hydrogen peroxide + Ammonia (R04890, EC 1.4.3.4). Catalysed by monoamine oxidase: Clo1100_2102.
- Propanoate <=> Propanoyl-CoA. ATP + Propanoate + CoA <=> AMP + Diphosphate + Propanoyl-CoA (R00925, EC 6.2.1.1). Catalysed by acetyl-CoA synthetase: Clo1100_1244, Clo1100_1491.
- Propanoate <=> Propanoyl phosphate. ATP + Propanoate <=> ADP + Propanoyl phosphate (R01353, EC 2.7.2.1). Catalysed by acetate kinase: Clo1100_2541.
- D-Tagatose 6-phosphate <=> D-Tagatose 1,6-bisphosphate. D-Tagatose 6-phosphate + ATP <=> D-Tagatose 1,6-bisphosphate + ADP (R03236, EC 2.7.1.11). Catalysed by 6-phosphofructokinase 1: Clo1100_3148; ATP-dependent phosphofructokinase / diphosphate-dependent phosphofructokinase: Clo1100_2661.
- D-Tagatose 6-phosphate <=> D-Tagatose 1,6-bisphosphate. CTP + D-Tagatose 6-phosphate <=> CDP + D-Tagatose 1,6-bisphosphate (R03237, EC 2.7.1.11). Catalysed by 6-phosphofructokinase 1: Clo1100_3148.
- D-Tagatose 6-phosphate <=> D-Tagatose 1,6-bisphosphate. UTP + D-Tagatose 6-phosphate <=> UDP + D-Tagatose 1,6-bisphosphate (R03238, EC 2.7.1.11). Catalysed by 6-phosphofructokinase 1: Clo1100_3148.
- D-Tagatose 6-phosphate <=> D-Tagatose 1,6-bisphosphate. ITP + D-Tagatose 6-phosphate <=> IDP + D-Tagatose 1,6-bisphosphate (R03239, EC 2.7.1.11). Catalysed by 6-phosphofructokinase 1: Clo1100_3148.
- myo-Inositol 4-phosphate <=> myo-Inositol. myo-Inositol 4-phosphate + H2O <=> myo-Inositol + Orthophosphate (R01186, EC 3.1.3.25). Catalysed by myo-inositol-1(or 4)-monophosphatase: Clo1100_0741.
- Glycerone <=> Glycerone phosphate. Phosphoenolpyruvate + Glycerone <=> Pyruvate + Glycerone phosphate (R01012, EC 2.7.1.121). Catalysed by phosphoenolpyruvate---glycerone phosphotransferase subunit DhaK: Clo1100_1938; phosphoenolpyruvate---glycerone phosphotransferase subunit DhaL: Clo1100_1937.
- Glycerone <=> Glycerol. Glycerol + NAD+ <=> Glycerone + NADH + H+ (R01034, EC 1.1.1.6). Catalysed by glycerol dehydrogenase: Clo1100_2831.
- 4-Aminobutyraldehyde <=> 4-Aminobutanoate. 4-Aminobutyraldehyde + NAD+ + H2O <=> 4-Aminobutanoate + NADH + H+ (R02549, EC 1.2.1.-). Catalysed by 4-guanidinobutyraldehyde dehydrogenase / NAD-dependent aldehyde dehydrogenase: Clo1100_0596.
- Putrescine <=> 4-Aminobutyraldehyde. Putrescine + Pyruvate <=> 4-Aminobutyraldehyde + L-Alanine (R08714, EC 2.6.1.113). Catalysed by putrescine---pyruvate transaminase: Clo1100_0591.
- Agmatine <=> N1-[(S)-3-amino-3-carboxypropyl]agmatine. N1-[(S)-3-amino-3-carboxypropyl]agmatine + NADP+ + H2O <=> Agmatine + L-Aspartate 4-semialdehyde + NADPH + H+ (R13291, EC 1.5.1.55). Catalysed by carboxyaminopropylagmatine dehydrogenase: Clo1100_2949.
- N1-[(S)-3-amino-3-carboxypropyl]agmatine <=> N1-(3-Aminopropyl)agmatine. N1-[(S)-3-amino-3-carboxypropyl]agmatine <=> N1-(3-Aminopropyl)agmatine + CO2 (R13284, EC 4.1.1.127). Catalysed by carboxyaminopropylagmatine decarboxylase: Clo1100_2948.
- L-Noradrenaline <=> 3,4-Dihydroxymandelaldehyde. L-Noradrenaline + H2O + Oxygen <=> 3,4-Dihydroxymandelaldehyde + Ammonia + Hydrogen peroxide (R02532, EC 1.4.3.4). Catalysed by monoamine oxidase: Clo1100_2102.
- 3,4-Dihydroxymandelaldehyde <=> L-Adrenaline. L-Adrenaline + H2O + Oxygen <=> 3,4-Dihydroxymandelaldehyde + Methylamine + Hydrogen peroxide (R02919, EC 1.4.3.4). Catalysed by monoamine oxidase: Clo1100_2102.
- L-Metanephrine <=> 3-Methoxy-4-hydroxyphenylglycolaldehyde. L-Metanephrine + H2O + Oxygen <=> 3-Methoxy-4-hydroxyphenylglycolaldehyde + Hydrogen peroxide + Methylamine (R04894, EC 1.4.3.4). Catalysed by monoamine oxidase: Clo1100_2102.
- 3,4-Dihydroxymandelaldehyde <=> 3,4-Dihydroxyphenylethyleneglycol. 3,4-Dihydroxyphenylethyleneglycol + NAD+ <=> 3,4-Dihydroxymandelaldehyde + NADH + H+ (R04880, EC 1.1.1.1). Catalysed by S-(hydroxymethyl)glutathione dehydrogenase / alcohol dehydrogenase: Clo1100_2971; acetaldehyde dehydrogenase / alcohol dehydrogenase: Clo1100_3852, Clo1100_4002.
- L-Normetanephrine <=> 3-Methoxy-4-hydroxyphenylglycolaldehyde. L-Normetanephrine + H2O + Oxygen <=> 3-Methoxy-4-hydroxyphenylglycolaldehyde + Ammonia + Hydrogen peroxide (R04893, EC 1.4.3.4). Catalysed by monoamine oxidase: Clo1100_2102.
- 3'-Phosphoadenylyl sulfate <=> Adenylyl sulfate. 3'-Phosphoadenylyl sulfate + H2O <=> Adenylyl sulfate + Orthophosphate (R00508, EC 3.1.3.7). Catalysed by bifunctional oligoribonuclease and PAP phosphatase NrnA: Clo1100_1457.
- Arabinan <=> L-Arabinose. Arabinan + H2O <=> Arabinan + L-Arabinose (R01762, EC 3.2.1.55). Catalysed by alpha-L-arabinofuranosidase: Clo1100_0902, Clo1100_0939; arabinoxylan arabinofuranohydrolase: Clo1100_0911, Clo1100_0915, Clo1100_2297.
- Lactose <=> alpha-D-Glucose + D-Galactose. Lactose + H2O <=> alpha-D-Glucose + D-Galactose (R01678, EC 3.2.1.23). Catalysed by beta-galactosidase: Clo1100_0159, Clo1100_0918.
- Raffinose <=> Sucrose. Raffinose + H2O <=> D-Galactose + Sucrose (R01103, EC 3.2.1.22). Catalysed by alpha-galactosidase: Clo1100_4039; alpha-galactosidase: Clo1100_0917, Clo1100_1931.
- Melibiose <=> D-Glucose. Melibiose + H2O <=> D-Galactose + D-Glucose (R01101, EC 3.2.1.22). Catalysed by alpha-galactosidase: Clo1100_4039; alpha-galactosidase: Clo1100_0917, Clo1100_1931.
- D-Gal alpha 1->6D-Gal alpha 1->6D-Glucose <=> D-Galactose. D-Gal alpha 1->6D-Gal alpha 1->6D-Glucose + H2O <=> D-Galactose + Melibiose (R05549, EC 3.2.1.22). Catalysed by alpha-galactosidase: Clo1100_4039; alpha-galactosidase: Clo1100_0917, Clo1100_1931.
- Raffinose <=> Stachyose. Stachyose + H2O <=> Raffinose + D-Galactose (R03634, EC 3.2.1.22). Catalysed by alpha-galactosidase: Clo1100_4039; alpha-galactosidase: Clo1100_0917, Clo1100_1931.
- sn-Glycerol 3-phosphate <=> Glycerone phosphate. sn-Glycerol 3-phosphate + NAD+ <=> Glycerone phosphate + NADH + H+ (R00842, EC 1.1.1.94). Catalysed by glycerol-3-phosphate dehydrogenase (NAD(P)+): Clo1100_2535.
- sn-Glycerol 3-phosphate <=> Glycerone phosphate. sn-Glycerol 3-phosphate + NADP+ <=> Glycerone phosphate + NADPH + H+ (R00844, EC 1.1.1.94). Catalysed by glycerol-3-phosphate dehydrogenase (NAD(P)+): Clo1100_2535.
- sn-Glycerol 3-phosphate <=> Glycerol. ATP + Glycerol <=> ADP + sn-Glycerol 3-phosphate (R00847, EC 2.7.1.30). Catalysed by glycerol kinase: Clo1100_0612.
- sn-Glycerol 3-phosphate <=> Glycerone phosphate. sn-Glycerol 3-phosphate + FAD <=> Glycerone phosphate + FADH2 (R00848, EC 1.1.5.3). Catalysed by glycerol-3-phosphate dehydrogenase: Clo1100_2356.
- sn-Glycerol 3-phosphate <=> 1-Acyl-sn-glycerol 3-phosphate. Acyl phosphate + sn-Glycerol 3-phosphate <=> 1-Acyl-sn-glycerol 3-phosphate + Orthophosphate (R12241, EC 2.3.1.275). Catalysed by acyl phosphate:glycerol-3-phosphate acyltransferase: Clo1100_2536.
- 1,2-Diacyl-sn-glycerol <=> Phosphatidate. ATP + 1,2-Diacyl-sn-glycerol <=> ADP + Phosphatidate (R02240, EC 2.7.1.107). Catalysed by diacylglycerol kinase (ATP): Clo1100_1639.
- 1,2-Diacyl-sn-glycerol <=> 3-D-Glucosyl-1,2-diacylglycerol. UDP-glucose + 1,2-Diacyl-sn-glycerol <=> UDP + 3-D-Glucosyl-1,2-diacylglycerol (R02689, EC 2.4.1.315). Catalysed by processive 1,2-diacylglycerol beta-glucosyltransferase: Clo1100_0037.
- 3-D-Glucosyl-1,2-diacylglycerol <=> Diglucosyldiacylglycerol. 3-D-Glucosyl-1,2-diacylglycerol + UDP-glucose <=> Diglucosyldiacylglycerol + UDP (R04377, EC 2.4.1.315). Catalysed by processive 1,2-diacylglycerol beta-glucosyltransferase: Clo1100_0037.
- Diglucosyldiacylglycerol <=> Glycerophosphoglycoglycerolipid. Phosphatidylglycerol + Diglucosyldiacylglycerol <=> 1,2-Diacyl-sn-glycerol + Glycerophosphoglycoglycerolipid (R05081, EC 2.7.8.20). Catalysed by lipoteichoic acid synthase: Clo1100_0399, Clo1100_2141, Clo1100_3861.
- alpha-Kojibiosyldiacylglycerol <=> Glycerophosphoglycoglycerolipid. Phosphatidylglycerol + alpha-Kojibiosyldiacylglycerol <=> 1,2-Diacyl-sn-glycerol + Glycerophosphoglycoglycerolipid (R10849, EC 2.7.8.20). Catalysed by lipoteichoic acid synthase: Clo1100_0399, Clo1100_2141, Clo1100_3861.
- N-Acetyl-D-glucosamine 6-phosphate <=> D-Glucosamine 6-phosphate. N-Acetyl-D-glucosamine 6-phosphate + H2O <=> D-Glucosamine 6-phosphate + Acetate (R02059, EC 3.5.1.25). Catalysed by N-acetylglucosamine-6-phosphate deacetylase: Clo1100_3080.
- N-Acetyl-D-glucosamine 6-phosphate <=> N-Acetyl-D-mannosamine 6-phosphate (R02087, EC 5.1.3.9). Catalysed by N-acylglucosamine-6-phosphate 2-epimerase: Clo1100_3075.
- Lactosylceramide <=> Globotriaosylceramide. H2O + Globotriaosylceramide <=> D-Galactose + Lactosylceramide (R05961, EC 3.2.1.22). Catalysed by alpha-galactosidase: Clo1100_4039; alpha-galactosidase: Clo1100_0917, Clo1100_1931.
- Pectate <=> 4-(4-Deoxy-alpha-D-gluc-4-enuronosyl)-D-galacturonate. Pectate <=> 4-(4-Deoxy-alpha-D-gluc-4-enuronosyl)-D-galacturonate + Pectate (R02361, EC 4.2.2.2). Catalysed by pectate lyase: Clo1100_2686.
- CDP-diacylglycerol <=> Phosphatidylglycerophosphate. CDP-diacylglycerol + sn-Glycerol 3-phosphate <=> CMP + Phosphatidylglycerophosphate (R01801, EC 2.7.8.5). Catalysed by CDP-diacylglycerol---glycerol-3-phosphate 3-phosphatidyltransferase: Clo1100_1758.
- Phosphatidylglycerophosphate <=> Phosphatidylglycerol. Phosphatidylglycerophosphate + H2O <=> Phosphatidylglycerol + Orthophosphate (R02029, EC 3.1.3.27). Catalysed by phosphatidylglycerophosphatase: Clo1100_1741.
- CDP-diacylglycerol + Phosphatidylglycerol <=> Cardiolipin. Phosphatidylglycerol + CDP-diacylglycerol <=> Cardiolipin + CMP (R02030, EC 2.7.8.41). Catalysed by cardiolipin synthase (CMP-forming): Clo1100_1238.
- Cardiolipin <=> Phosphatidylglycerol. 2 Phosphatidylglycerol <=> Cardiolipin + Glycerol (R07390, EC 2.7.8.-). Catalysed by cardiolipin synthase A/B: Clo1100_1644.
- D-Glucose 6-phosphate <=> D-Glucose. ATP + D-Glucose <=> ADP + D-Glucose 6-phosphate (R00299, EC 2.7.1.1, 2.7.1.2). Catalysed by hexokinase: Clo1100_3878; glucokinase: Clo1100_1778, Clo1100_3078, Clo1100_3208.
- D-Glucose 6-phosphate <=> D-Fructose 6-phosphate (R00771, EC 5.3.1.9). Catalysed by glucose-6-phosphate isomerase: Clo1100_1220.
- Lactosylceramide <=> Glucosylceramide. Lactosylceramide + H2O <=> Glucosylceramide + D-Galactose (R03355, EC 3.2.1.23). Catalysed by beta-galactosidase: Clo1100_0159, Clo1100_0918.
- Cys-Gly <=> Glycine + L-Cysteine. Cys-Gly + H2O <=> L-Cysteine + Glycine (R00899, EC 3.4.13.-). Catalysed by dipeptidase D: Clo1100_0602.
- R-S-Cysteinylglycine <=> S-Substituted L-cysteine. R-S-Cysteinylglycine + H2O <=> S-Substituted L-cysteine + Glycine (R04951, EC 3.4.13.-). Catalysed by dipeptidase D: Clo1100_0602.
- Glutathione disulfide <=> Glutathione. Hydrogen peroxide + 2 Glutathione <=> Glutathione disulfide + 2 H2O (R00274, EC 1.11.1.9). Catalysed by glutathione peroxidase: Clo1100_0117.
- L-Fuculose 1-phosphate <=> Glycerone phosphate. L-Fuculose 1-phosphate <=> Glycerone phosphate + (S)-Lactaldehyde (R02262, EC 4.1.2.17). Catalysed by L-fuculose-phosphate aldolase: Clo1100_0970.
- 4-Hydroxy-2-oxoglutarate <=> Glyoxylate. 4-Hydroxy-2-oxoglutarate <=> Pyruvate + Glyoxylate (R00470, EC 4.1.3.42). Catalysed by 2-dehydro-3-deoxyphosphogluconate aldolase / (4S)-4-hydroxy-2-oxoglutarate aldolase: Clo1100_3848.
- L-Asparagine <=> L-Aspartate. ATP + L-Aspartate + Ammonia <=> AMP + Diphosphate + L-Asparagine (R00483, EC 6.3.1.1). Catalysed by aspartate--ammonia ligase: Clo1100_0632.
- L-Asparagine <=> L-Aspartate. ATP + L-Aspartate + L-Glutamine + H2O <=> AMP + Diphosphate + L-Asparagine + L-Glutamate (R00578, EC 6.3.5.4). Catalysed by asparagine synthase (glutamine-hydrolysing): Clo1100_0592, Clo1100_0790.
- ITP <=> IMP. ITP + H2O <=> IMP + Diphosphate (R00720, EC 3.6.1.66). Catalysed by XTP/dITP diphosphohydrolase: Clo1100_1036; nucleoside triphosphate diphosphatase: Clo1100_3807.
- Ethanol <=> Acetaldehyde. Ethanol + NAD+ <=> Acetaldehyde + NADH + H+ (R00754, EC 1.1.1.1). Catalysed by S-(hydroxymethyl)glutathione dehydrogenase / alcohol dehydrogenase: Clo1100_2971; acetaldehyde dehydrogenase / alcohol dehydrogenase: Clo1100_3852, Clo1100_4002.
- D-Sorbitol <=> D-Fructose. D-Sorbitol + NAD+ <=> D-Fructose + NADH + H+ (R00875, EC 1.1.1.14). Catalysed by L-iditol 2-dehydrogenase: Clo1100_2617, Clo1100_3082, Clo1100_3250.
- ADP-ribose <=> D-Ribose 5-phosphate. ADP-ribose + H2O <=> AMP + D-Ribose 5-phosphate (R01054, EC 3.6.1.13, 3.6.1.-). Catalysed by ADP-ribose diphosphatase: Clo1100_2074.
- Butanal <=> Butanoyl-CoA. Butanal + CoA + NAD+ <=> Butanoyl-CoA + NADH + H+ (R01172, EC 1.2.1.10). Catalysed by acetaldehyde dehydrogenase / alcohol dehydrogenase: Clo1100_3852, Clo1100_4002.
- O-Acetyl-L-homoserine <=> L-Homocysteine. O-Acetyl-L-homoserine + Hydrogen sulfide <=> L-Homocysteine + Acetate (R01287, EC 2.5.1.49). Catalysed by O-acetylhomoserine (thiol)-lyase: Clo1100_2307, Clo1100_3913.
- 2-Oxosuccinamate <=> Oxaloacetate. 2-Oxosuccinamate + H2O <=> Oxaloacetate + Ammonia (R00348, EC 3.5.1.3). Catalysed by omega-amidase: Clo1100_2041, Clo1100_3768.
- 1,4-beta-D-Xylan <=> D-Xylose. D-Xylose + 1,4-beta-D-Xylan <=> 1,4-beta-D-Xylan + H2O (R01433, EC 3.2.1.37). Catalysed by xylan 1,4-beta-xylosidase: Clo1100_0942, Clo1100_4052.
- D-Xylose <=> D-Xylulose (R01432, EC 5.3.1.5). Catalysed by xylose isomerase: Clo1100_4043.
- Cob(I)alamin <=> Cobamide coenzyme. ATP + Cob(I)alamin <=> Triphosphate + Cobamide coenzyme (R01492, EC 2.5.1.17). Catalysed by cob(I)alamin adenosyltransferase: Clo1100_1016.
- Deoxycytidine <=> dCMP. dCMP + H2O <=> Deoxycytidine + Orthophosphate (R01664, EC 3.1.3.5, 3.1.3.89). Catalysed by 5'-deoxynucleotidase: Clo1100_2133; 5'-nucleotidase / UDP-sugar diphosphatase: Clo1100_0688.
- (R)-S-Lactoylglutathione <=> (R)-Lactate. (R)-S-Lactoylglutathione + H2O <=> Glutathione + (R)-Lactate (R01736, EC 3.1.2.6). Catalysed by hydroxyacylglutathione hydrolase: Clo1100_2293.
- O-Acetyl-L-homoserine <=> L-Homoserine. Acetyl-CoA + L-Homoserine <=> CoA + O-Acetyl-L-homoserine (R01776, EC 2.3.1.31). Catalysed by homoserine O-succinyltransferase/O-acetyltransferase: Clo1100_3912.
- D-Glucosamine <=> D-Glucosamine 6-phosphate. ATP + D-Glucosamine <=> ADP + D-Glucosamine 6-phosphate (R01961, EC 2.7.1.1). Catalysed by hexokinase: Clo1100_3878.
- O-Acetyl-L-homoserine <=> L-Homocysteine. O-Acetyl-L-homoserine + Thiosulfate + Thioredoxin + H+ <=> L-Homocysteine + Sulfite + Thioredoxin disulfide + Acetate (R02026). Catalysed by O-acetylhomoserine (thiol)-lyase: Clo1100_2307, Clo1100_3913.
- N-Methylhistamine <=> Methylimidazole acetaldehyde. N-Methylhistamine + H2O + Oxygen <=> Methylimidazole acetaldehyde + Ammonia + Hydrogen peroxide (R04674, EC 1.4.3.4). Catalysed by monoamine oxidase: Clo1100_2102.
- (S)-Lactaldehyde <=> Methylglyoxal. (S)-Lactaldehyde + NAD+ <=> Methylglyoxal + NADH + H+ (R10715, EC 1.1.1.6). Catalysed by glycerol dehydrogenase: Clo1100_2831.
- Nicotinamide-beta-riboside <=> Nicotinamide. Nicotinamide-beta-riboside + Orthophosphate <=> Nicotinamide + alpha-D-Ribose 1-phosphate (R02294, EC 2.4.2.1). Catalysed by purine-nucleoside phosphorylase: Clo1100_3970.
- Nicotinamide-beta-riboside <=> Nicotinamide D-ribonucleotide. Nicotinamide D-ribonucleotide + H2O <=> Nicotinamide-beta-riboside + Orthophosphate (R02323, EC 3.1.3.5). Catalysed by 5'-nucleotidase / UDP-sugar diphosphatase: Clo1100_0688.
- Nicotinamide D-ribonucleotide <=> NAD+. NAD+ + H2O <=> AMP + Nicotinamide D-ribonucleotide (R00103, EC 3.6.1.22, 3.6.1.9). Catalysed by NAD+ diphosphatase: Clo1100_3704; nucleoside triphosphate diphosphatase: Clo1100_3807.
- Nicotinamide D-ribonucleotide <=> NAD+. ATP + Nicotinamide D-ribonucleotide <=> Diphosphate + NAD+ (R00137, EC 2.7.7.18). Catalysed by nicotinate-nucleotide adenylyltransferase: Clo1100_1048.
- Deoxycytidine <=> Deoxyuridine. Deoxycytidine + H2O <=> Deoxyuridine + Ammonia (R02485, EC 3.5.4.5). Catalysed by cytidine deaminase: Clo1100_1640.
- Deoxyuridine <=> dUMP. dUMP + H2O <=> Deoxyuridine + Orthophosphate (R02102, EC 3.1.3.5, 3.1.3.89). Catalysed by 5'-deoxynucleotidase: Clo1100_2133; 5'-nucleotidase / UDP-sugar diphosphatase: Clo1100_0688.
- Deoxyuridine <=> Uracil. Deoxyuridine + Orthophosphate <=> Uracil + 2-Deoxy-D-ribose 1-phosphate (R02484, EC 2.4.2.2, 2.4.2.3, 2.4.2.1). Catalysed by pyrimidine-nucleoside phosphorylase: Clo1100_2071; uridine phosphorylase: Clo1100_3012; purine-nucleoside phosphorylase: Clo1100_3970.
- (R)-S-Lactoylglutathione <=> Methylglyoxal. (R)-S-Lactoylglutathione <=> Glutathione + Methylglyoxal (R02530, EC 4.4.1.5). Catalysed by lactoylglutathione lyase: Clo1100_3136.
- beta-D-Fructose 6-phosphate <=> alpha-D-Glucose 6-phosphate. alpha-D-Glucose 6-phosphate <=> beta-D-Fructose 6-phosphate (R02740, EC 5.3.1.9). Catalysed by glucose-6-phosphate isomerase: Clo1100_1220.
- 2-Deoxy-D-ribose 1-phosphate <=> 2-Deoxy-D-ribose 5-phosphate (R02749, EC 5.4.2.7). Catalysed by phosphopentomutase: Clo1100_3859.
- 2-Deoxy-D-ribose 5-phosphate <=> D-Glyceraldehyde 3-phosphate. 2-Deoxy-D-ribose 5-phosphate <=> D-Glyceraldehyde 3-phosphate + Acetaldehyde (R01066, EC 4.1.2.4). Catalysed by deoxyribose-phosphate aldolase: Clo1100_2608, Clo1100_4094.
- 3-Oxoacyl-[acyl-carrier protein] <=> (3R)-3-Hydroxyacyl-[acyl-carrier protein]. (3R)-3-Hydroxyacyl-[acyl-carrier protein] + NADP+ <=> 3-Oxoacyl-[acyl-carrier protein] + NADPH + H+ (R02767, EC 1.1.1.100). Catalysed by 3-oxoacyl-[acyl-carrier protein] reductase: Clo1100_1763, Clo1100_2491, Clo1100_2930.
- (3R)-3-Hydroxyacyl-[acyl-carrier protein] <=> trans-2,3-Dehydroacyl-[acyl-carrier protein]. (3R)-3-Hydroxyacyl-[acyl-carrier protein] <=> trans-2,3-Dehydroacyl-[acyl-carrier protein] + H2O (R10208, EC 4.2.1.59). Catalysed by 3-hydroxyacyl-[acyl-carrier-protein] dehydratase: Clo1100_2928, Clo1100_3818.
- UDP-N-acetylmuramoyl-L-alanine <=> UDP-N-acetylmuramoyl-L-alanyl-D-glutamate. ATP + UDP-N-acetylmuramoyl-L-alanine + D-Glutamate <=> ADP + Orthophosphate + UDP-N-acetylmuramoyl-L-alanyl-D-glutamate (R02783, EC 6.3.2.9). Catalysed by UDP-N-acetylmuramoylalanine--D-glutamate ligase: Clo1100_2046.
- UDP-N-acetylmuramoyl-L-alanyl-gamma-D-glutamyl-L-lysine <=> UDPMurNAc(oyl-L-Ala-D-gamma-Glu-L-Lys-D-Ala-D-Ala). ATP + UDP-N-acetylmuramoyl-L-alanyl-gamma-D-glutamyl-L-lysine + D-Alanyl-D-alanine <=> ADP + Orthophosphate + UDPMurNAc(oyl-L-Ala-D-gamma-Glu-L-Lys-D-Ala-D-Ala) (R04573, EC 6.3.2.10). Catalysed by UDP-N-acetylmuramoyl-tripeptide--D-alanyl-D-alanine ligase: Clo1100_1478.
- UDPMurNAc(oyl-L-Ala-D-gamma-Glu-L-Lys-D-Ala-D-Ala) <=> MurAc(oyl-L-Ala-D-gamma-Glu-L-Lys-D-Ala-D-Ala)-diphospho-undecaprenol. UDPMurNAc(oyl-L-Ala-D-gamma-Glu-L-Lys-D-Ala-D-Ala) + di-trans,poly-cis-Undecaprenyl phosphate <=> UMP + MurAc(oyl-L-Ala-D-gamma-Glu-L-Lys-D-Ala-D-Ala)-diphospho-undecaprenol (R05629, EC 2.7.8.13). Catalysed by phospho-N-acetylmuramoyl-pentapeptide-transferase: Clo1100_1479.
- MurAc(oyl-L-Ala-D-gamma-Glu-L-Lys-D-Ala-D-Ala)-diphospho-undecaprenol <=> Undecaprenyl-diphospho-N-acetylmuramoyl-(N-acetylglucosamine)-L-alanyl-gamma-D-glutamyl-L-lysyl-D-alanyl-D-alanine. MurAc(oyl-L-Ala-D-gamma-Glu-L-Lys-D-Ala-D-Ala)-diphospho-undecaprenol + UDP-N-acetyl-alpha-D-glucosamine <=> Undecaprenyl-diphospho-N-acetylmuramoyl-(N-acetylglucosamine)-L-alanyl-gamma-D-glutamyl-L-lysyl-D-alanyl-D-alanine + UDP (R05662, EC 2.4.1.227). Catalysed by UDP-N-acetylglucosamine--N-acetylmuramyl-(pentapeptide) pyrophosphoryl-undecaprenol N-acetylglucosamine transferase: Clo1100_1481.
- Undecaprenyl-diphospho-N-acetylmuramoyl-(N-acetylglucosamine)-L-alanyl-gamma-D-glutamyl-L-lysyl-D-alanyl-D-alanine <=> Undecaprenyl-diphospho-N-acetylmuramoyl-(N-acetylglucosamine)-L-alanyl-D-isoglutaminyl-L-lysyl-D-alanyl-D-alanine. ATP + Undecaprenyl-diphospho-N-acetylmuramoyl-(N-acetylglucosamine)-L-alanyl-gamma-D-glutamyl-L-lysyl-D-alanyl-D-alanine + Ammonia <=> ADP + Orthophosphate + Undecaprenyl-diphospho-N-acetylmuramoyl-(N-acetylglucosamine)-L-alanyl-D-isoglutaminyl-L-lysyl-D-alanyl-D-alanine (R05030, EC 6.3.5.13). Catalysed by lipid II isoglutaminyl synthase (glutamine-hydrolysing): Clo1100_2467; lipid II isoglutaminyl synthase (glutamine-hydrolysing): Clo1100_2466.
- XTP <=> Xanthosine 5'-phosphate. XTP + H2O <=> Xanthosine 5'-phosphate + Diphosphate (R02720, EC 3.6.1.66). Catalysed by XTP/dITP diphosphohydrolase: Clo1100_1036.
- 5-Hydroxyindoleacetaldehyde <=> Serotonin. Serotonin + H2O + Oxygen <=> 5-Hydroxyindoleacetaldehyde + Ammonia + Hydrogen peroxide (R02908, EC 1.4.3.4). Catalysed by monoamine oxidase: Clo1100_2102.
- Pantetheine <=> Pantetheine 4'-phosphate. ATP + Pantetheine <=> ADP + Pantetheine 4'-phosphate (R02971, EC 2.7.1.33). Catalysed by type III pantothenate kinase: Clo1100_0134; type II pantothenate kinase: Clo1100_1784.
- 3-Mercaptolactate <=> Mercaptopyruvate. 3-Mercaptolactate + NAD+ <=> Mercaptopyruvate + NADH + H+ (R03104, EC 1.1.1.27). Catalysed by L-lactate dehydrogenase: Clo1100_0135, Clo1100_0726.
- UDP-N-acetylmuramoyl-L-alanine <=> UDP-N-acetylmuramate. ATP + UDP-N-acetylmuramate + L-Alanine <=> ADP + Orthophosphate + UDP-N-acetylmuramoyl-L-alanine (R03193, EC 6.3.2.8). Catalysed by UDP-N-acetylmuramate--alanine ligase: Clo1100_3817.
- 2',3'-Cyclic AMP <=> 3'-AMP. 2',3'-Cyclic AMP + H2O <=> 3'-AMP (R03537, EC 3.1.4.16). Catalysed by 2',3'-cyclic-nucleotide 2'-phosphodiesterase: Clo1100_1669.
- 2',3'-Cyclic UMP <=> 3'-UMP. 2',3'-Cyclic UMP + H2O <=> 3'-UMP (R03538, EC 3.1.4.16). Catalysed by 2',3'-cyclic-nucleotide 2'-phosphodiesterase: Clo1100_1669.
- Carbamate <=> Carbamoyl phosphate. ATP + Carbamate <=> ADP + Carbamoyl phosphate (R01395, EC 6.3.5.5). Catalysed by carbamoyl-phosphate synthase large subunit: Clo1100_1679, Clo1100_3683; carbamoyl-phosphate synthase small subunit: Clo1100_1678, Clo1100_3682.
- L-Selenocysteine <=> L-Alanine + Hydrogen selenide. L-Selenocysteine + Reduced acceptor <=> Hydrogen selenide + L-Alanine + Acceptor (R03599, EC 4.4.1.16). Catalysed by cysteine desulfurase / selenocysteine lyase: Clo1100_2214.
- Aminoacetone <=> Methylglyoxal. Aminoacetone + H2O + Oxygen <=> Methylglyoxal + Ammonia + Hydrogen peroxide (R02529, EC 1.4.3.4). Catalysed by monoamine oxidase: Clo1100_2102.
- 2',3'-Cyclic CMP <=> 3'-CMP. 2',3'-Cyclic CMP + H2O <=> 3'-CMP (R03929, EC 3.1.4.16). Catalysed by 2',3'-cyclic-nucleotide 2'-phosphodiesterase: Clo1100_1669.
- alpha-D-Galactosyl-(1->4)-beta-D-galactosyl-(1->4)-beta-D-glucosyl-(1<->1)-ceramide <=> Lactosylceramide. alpha-D-Galactosyl-(1->4)-beta-D-galactosyl-(1->4)-beta-D-glucosyl-(1<->1)-ceramide + H2O <=> D-Galactose + Lactosylceramide (R03618, EC 3.2.1.22). Catalysed by alpha-galactosidase: Clo1100_4039; alpha-galactosidase: Clo1100_0917, Clo1100_1931.
- Phenylpropanoate <=> trans-Cinnamate. Phenylpropanoate + NAD+ <=> trans-Cinnamate + NADH + H+ (R02252, EC 1.3.1.31). Catalysed by 2-enoate reductase: Clo1100_3183.
- 5-Hydroxykynurenamine <=> 4,6-Dihydroxyquinoline. 5-Hydroxykynurenamine + H2O + Oxygen <=> 4,6-Dihydroxyquinoline + Ammonia + Hydrogen peroxide + H2O (R04908, EC 1.4.3.4). Catalysed by monoamine oxidase: Clo1100_2102.
- L-Selenocystathionine <=> Selenohomocysteine. L-Selenocystathionine + H2O <=> Selenohomocysteine + Ammonia + Pyruvate (R04941, EC 4.4.1.13). Catalysed by cysteine-S-conjugate beta-lyase: Clo1100_1799; cysteine-S-conjugate beta-lyase: Clo1100_3839.
- Selenohomocysteine <=> L-Selenomethionine. Selenohomocysteine + 5-Methyltetrahydropteroyltri-L-glutamate <=> L-Selenomethionine + Tetrahydropteroyltri-L-glutamate (R09365, EC 2.1.1.13). Catalysed by methionine synthase / methylenetetrahydrofolate reductase (NADH): Clo1100_0738.
- L-Selenomethionine <=> Selenomethionyl-tRNA(Met). ATP + L-Selenomethionine + tRNA(Met) <=> AMP + Diphosphate + Selenomethionyl-tRNA(Met) (R04773, EC 6.1.1.10). Catalysed by methionyl-tRNA synthetase: Clo1100_0216, Clo1100_2997.
- 2',3'-Cyclic GMP <=> Guanosine 3'-phosphate. 2',3'-Cyclic GMP + H2O <=> Guanosine 3'-phosphate (R05135, EC 3.1.4.16). Catalysed by 2',3'-cyclic-nucleotide 2'-phosphodiesterase: Clo1100_1669.
- trans-3-Chloroallyl aldehyde <=> trans-3-Chloro-2-propene-1-ol. trans-3-Chloro-2-propene-1-ol + NAD+ <=> trans-3-Chloroallyl aldehyde + NADH + H+ (R05233, EC 1.1.1.1). Catalysed by S-(hydroxymethyl)glutathione dehydrogenase / alcohol dehydrogenase: Clo1100_2971; acetaldehyde dehydrogenase / alcohol dehydrogenase: Clo1100_3852, Clo1100_4002.
- cis-3-Chloroallyl aldehyde <=> cis-3-Chloro-2-propene-1-ol. cis-3-Chloro-2-propene-1-ol + NAD+ <=> cis-3-Chloroallyl aldehyde + NADH + H+ (R05234, EC 1.1.1.1). Catalysed by S-(hydroxymethyl)glutathione dehydrogenase / alcohol dehydrogenase: Clo1100_2971; acetaldehyde dehydrogenase / alcohol dehydrogenase: Clo1100_3852, Clo1100_4002.
- Cobalt-precorrin 3 <=> Cobalt-precorrin 4. Cobalt-precorrin 3 + S-Adenosyl-L-methionine <=> Cobalt-precorrin 4 + S-Adenosyl-L-homocysteine (R05809, EC 2.1.1.131). Catalysed by precorrin-3B C17-methyltransferase / cobalt-factor III methyltransferase: Clo1100_0955.
- L-Allothreonine <=> Glycine. L-Allothreonine <=> Glycine + Acetaldehyde (R06171, EC 4.1.2.48). Catalysed by threonine aldolase: Clo1100_1705.
- Linamarin <=> Acetone cyanohydrin. Linamarin + H2O <=> Acetone cyanohydrin + beta-D-Glucose (R10040, EC 3.2.1.21). Catalysed by beta-glucosidase: Clo1100_0214, Clo1100_0765, Clo1100_2937, Clo1100_4009; beta-glucosidase: Clo1100_0402.
- Propane-1,2-diol <=> Hydroxyacetone. Propane-1,2-diol + NAD+ <=> Hydroxyacetone + NADH + H+ (R10717, EC 1.1.1.6). Catalysed by glycerol dehydrogenase: Clo1100_2831.
- (S)-2-Aminobutanoate <=> 2-Oxobutanoate. (S)-2-Aminobutanoate + 2-Oxoglutarate <=> 2-Oxobutanoate + L-Glutamate (R10991, EC 2.6.1.42). Catalysed by branched-chain amino acid aminotransferase: Clo1100_2132, Clo1100_2218.
- Acyl-[acyl-carrier protein] <=> Acyl phosphate. Acyl-[acyl-carrier protein] + Orthophosphate <=> Acyl phosphate + Acyl-carrier protein (R12240, EC 2.3.1.274). Catalysed by phosphate acyltransferase: Clo1100_1760.
- Daidzin <=> Daidzein. Daidzin + H2O <=> Daidzein + beta-D-Glucose (R13051, EC 3.2.1.21). Catalysed by beta-glucosidase: Clo1100_0214, Clo1100_0765, Clo1100_2937, Clo1100_4009; beta-glucosidase: Clo1100_0402.
- Acyl-[acyl-carrier protein] + Malonyl-[acyl-carrier protein] <=> 3-Oxoacyl-[acyl-carrier protein] + CO2 + Acyl-carrier protein (R02768, EC 2.3.1.179). Catalysed by 3-oxoacyl-[acyl-carrier-protein] synthase II: Clo1100_0479, Clo1100_1765.

Other genes on the map
- Clo1100_0288: F0F1-type ATP synthase, alpha subunit [K02108]
- Clo1100_0290: ATP synthase, F0 subunit b [K02109]
- Clo1100_0289: ATP synthase, F0 subunit c [K02110]
- Clo1100_0292: proton translocating ATP synthase, F1 alpha subunit [K02111; EC 7.1.2.2, 7.2.2.1]
- Clo1100_0294: ATP synthase, F1 beta subunit [K02112; EC 7.1.2.2, 7.2.2.1]
- Clo1100_0291: ATP synthase, F1 delta subunit [K02113]
- Clo1100_0295: ATP synthase, F1 epsilon subunit [K02114]
- Clo1100_0293: ATP synthase, F1 gamma subunit [K02115]
- Clo1100_3079: glucosamine-6-phosphate isomerase [K02564; EC 3.5.99.6]
- Clo1100_3307: 6-phosphogluconolactonase/glucosamine-6-phosphate isomerase/deaminase [K02564; EC 3.5.99.6]
- Clo1100_1863: NADH dehydrogenase, FAD-containing subunit [K03885; EC 1.6.5.9]
- Clo1100_2968: NADH dehydrogenase, FAD-containing subunit [K03885; EC 1.6.5.9]
- Clo1100_0736: cell division protein FtsI/penicillin-binding protein 2 [K05364]
- Clo1100_3622: membrane carboxypeptidase (penicillin-binding protein) [K05366; EC 2.4.99.28, 3.4.16.4]
- Clo1100_0649: penicillin-binding protein 2 [K05515; EC 3.4.16.4]
- Clo1100_1258: cell division protein FtsI/penicillin-binding protein 2 [K05515; EC 3.4.16.4]
- Clo1100_1055: D-alanyl-D-alanine carboxypeptidase [K07258; EC 3.4.16.4]
- Clo1100_1485: D-alanyl-D-alanine carboxypeptidase [K07258; EC 3.4.16.4]
- Clo1100_1547: D-alanyl-D-alanine carboxypeptidase [K07258; EC 3.4.16.4]
- Clo1100_2070: D-alanyl-D-alanine carboxypeptidase [K07258; EC 3.4.16.4]
- Clo1100_0127: D-alanyl-D-alanine carboxypeptidase [K07260; EC 3.4.17.14]
- Clo1100_1476: cell division protein FtsI/penicillin-binding protein 2 [K08384]
- Clo1100_2816: family 31 glycosyl hydrolase, alpha-glucosidase [K15922; EC 3.2.1.199]
- Clo1100_2029: D-alanyl-D-alanine carboxypeptidase [K18866; EC 3.4.13.22, 3.4.17.14]

Name of this pathway: Metabolic pathways - Clostridium sp. BNL1100
KEGG pathway clb01100

Modules complete in this genome
- Lysine biosynthesis, DAP dehydrogenase pathway, aspartate => lysine (M00526)
- Lysine biosynthesis, DAP aminotransferase pathway, aspartate => lysine (M00527)
- Valine/isoleucine biosynthesis, pyruvate => valine / 2-oxobutanoate => isoleucine (M00019)
- Cysteine biosynthesis, serine => cysteine (M00021)
- Tryptophan biosynthesis, chorismate => tryptophan (M00023)
- Histidine biosynthesis, PRPP => histidine (M00026)
- Ornithine biosynthesis, glutamate => ornithine (M00028)
- beta-Oxidation, acyl-CoA synthesis (M00086)
- Glucuronate degradation, glucuronate => pyruvate + glyceraldehyde-3P (M00061)
- C1-unit interconversion, prokaryotes (M00140)
- Citrate cycle, first carbon oxidation, oxaloacetate => 2-oxoglutarate (M00010)
- Glycolysis, core module involving three-carbon compounds (M00002)
- PRPP biosynthesis, ribose-5P => PRPP (M00005)
- Glycolysis (Embden-Meyerhof pathway), glucose => pyruvate (M00001)
- Pentose phosphate pathway, non-oxidative phase, fructose-6P => ribose-5P (M00007)
- Proline biosynthesis, glutamate => proline (M00015)
- Coenzyme A biosynthesis, pantothenate => CoA (M00120)
- UDP-Glc biosynthesis, Glc => UDP-Glc (M00549)
- Galactose degradation, Leloir pathway, galactose => alpha-D-glucose-1P (M00632)
- UDP-Gal biosynthesis, Gal => UDP-Gal (M00554)
- F-type ATPase, prokaryotes and chloroplasts (M00157)
- Phosphate acetyltransferase-acetate kinase pathway, acetyl-CoA => acetate (M00579)
- Leucine biosynthesis, 2-oxoisovalerate => 2-oxoisocaproate (M00432)
- Fatty acid biosynthesis, elongation (M00083)
- Pyruvate oxidation, pyruvate => acetyl-CoA (M00307)
- Phosphatidylethanolamine (PE) biosynthesis, PA => PS => PE (M00093)
- Nitrogen fixation, nitrogen => ammonia (M00175)
- Arginine biosynthesis, ornithine => arginine (M00844)
- Glycogen biosynthesis, glucose-1P => glycogen/starch (M00854)
- UDP-GlcNAc biosynthesis, prokaryotes, Fru-6P => UDP-GlcNAc (M00909)
- Pyridoxal phosphate biosynthesis, R5P + glyceraldehyde-3P + glutamine => pyridoxal-P (M00916)
- Thiamine salvage pathway, HMP/HET => TMP (M00899)
- UDP-MurNAc biosynthesis, Fru-6P => UDP-MurNAc (M00995)
- GDP-L-Fuc biosynthesis, GDP-Man => GDP-L-Fuc (M01016)
- GDP-Man biosynthesis, Man => GDP-Man (M01015)
- GDP-Man biosynthesis, Fru-6P => GDP-Man (M01000)
